SRR9274882.asm1 (Gibbons-Lab/2021_microbiome_course_data): Valine, leucine and isoleucine degradation
Organism: an organism or community that the file does not name
5 reactions and 3 genes.
The model file names no subsystems; reactions are grouped by the subsystem or pathway that their identifiers have in BiGG, VMH, KEGG or MetaCyc, so a group may be only a fragment of its pathway.

reaction | equation | compartment | EC | gene rule | PMID
MCCC: Methylcrotonoyl-CoA carboxylase | 3-Methylbut-2-enoyl-CoA + ATP + Bicarbonate => 3-Methylglutaconyl-CoA + ADP + H+ + Phosphate | cytosol | 6.4.1.4 | k141_40_88 and k141_93_106 | -
MGCH: Methylglutaconyl-CoA hydratase | 3-Methylglutaconyl-CoA + H2O <=> Hydroxymethylglutaryl CoA | cytosol | 4.2.1.18 | - | -
OIVD1r: 2-oxoisovalerate dehydrogenase (acylating; 4-methyl-2-oxopentaoate) | 4-Methyl-2-oxopentanoate + Coenzyme A + Nicotinamide adenine dinucleotide <=> CO2 + Isovaleryl-CoA + Nicotinamide adenine dinucleotide - reduced | cytosol | 1.2.1.25 | k141_102_14 | -
OIVD2: 2-oxoisovalerate dehydrogenase (acylating; 3-methyl-2-oxobutanoate) | 3-Methyl-2-oxobutanoate + Coenzyme A + Nicotinamide adenine dinucleotide => CO2 + Isobutyryl-CoA + Nicotinamide adenine dinucleotide - reduced | cytosol | 1.2.1.25 | k141_102_14 | -
OIVD3: 2-oxoisovalerate dehydrogenase (acylating; 3-methyl-2-oxopentanoate) | (S)-3-Methyl-2-oxopentanoate + Coenzyme A + Nicotinamide adenine dinucleotide => 2-Methylbutanoyl-CoA + CO2 + Nicotinamide adenine dinucleotide - reduced | cytosol | 1.2.1.25 | k141_102_14 | -